reductive TCA cycle II in Bifidobacterium catenulatum DSM 16992 = JCM 1194 = LMG 11043
Subsystem of Generated by homology with MetaCyc database (JunGeng/Microbiota-D3), a genome-scale metabolic model of Bifidobacterium catenulatum DSM 16992 = JCM 1194 = LMG 11043. It holds 3 reactions and 3 genes.

reaction | equation | compartment | EC | gene rule | PMID
ACONITATEDEHYDR-RXN: citrate hydro-lyase;citrate dehydratase;citrate hydro-lyase (cis-aconitate-forming);aconitase;aconitate hydratase;Cytoplasmic aconitate hydratase | citrate <=> cis-aconitate + H2O | system | - | acnA [WP_047750655.1] | -
ACONITATEHYDR-RXN: D-threo-isocitrate hydro-lyase (cis-aconitate-forming);aconitate hydratase;aconitase | cis-aconitate + H2O <=> D-threo-isocitrate | system | - | acnA [WP_047750655.1] | -
SUCCCOASYN-RXN: succinyl-CoA synthetase (ADP-forming);succinate-CoA ligase;Succinyl-CoA ligase;succinyl-CoA ligase | ATP + CoA + succinate <=> ADP + phosphate + succinyl-CoA | system | 6.2.1.5 | sucC [WP_003834752.1] or sucD [WP_003834754.1] | -

Genes: acnA, sucC, sucD